One subsystem of GCA_001314995.1 (dienerlab/2026_strain_course), a genome-scale metabolic model of an organism or community that the file does not name: 32 reactions and 12 genes.

- NAD + L-Malate ⇌ H+ + NADH + Oxaloacetate in the cytosol. (S)-malate:NAD+ oxidoreductase (EC 1.1.1.37), encoded by CP012938_1_3951. KEGG R00342; MetaNetX MNXR101439.
- H2O + Acetyl-CoA + Oxaloacetate → H+ + CoA + Citrate in the cytosol. acetyl-CoA:oxaloacetate C-acetyltransferase (thioester-hydrolysing) (EC 2.3.3.3, 2.3.3.16, 2.3.3.1), no gene assigned. KEGG R00351; MetaNetX MNXR96920.
- Citrate ⇌ Isocitrate in the cytosol. citrate hydroxymutase (EC 4.2.1.3), encoded by CP012938_1_2080. KEGG R01324; MetaNetX MNXR95384.
- NADP + Isocitrate → CO2 + NADPH + 2-Oxoglutarate in the cytosol. Isocitrate:NADP+ oxidoreductase (decarboxylating) (EC 1.1.1.42), encoded by CP012938_1_2079. KEGG R00267; MetaNetX MNXR100781.
- NAD + 2-Oxoglutarate + CoA → CO2 + NADH + Succinyl-CoA in the cytosol. 2-Oxoglutarate dehydrogenase complex (EC 1.8.1.4), encoded by CP012938_1_154 or CP012938_1_156 or CP012938_1_1599 or CP012938_1_3211. KEGG R08549; MetaNetX MNXR95655.
- ATP + CoA + Succinate ⇌ ADP + Phosphate + Succinyl-CoA in the cytosol. Succinate:CoA ligase (ADP-forming) (EC 6.2.1.5), encoded by CP012938_1_818 and CP012938_1_819. KEGG R00405; MetaNetX MNXR104635.
- NADP + Isocitrate ⇌ H+ + NADPH + Oxalosuccinate in the cytosol. Isocitrate:NADP+ oxidoreductase (decarboxylating) (EC 1.1.1.42), encoded by CP012938_1_2079. KEGG R01899; MetaNetX MNXR105340.
- H+ + Oxalosuccinate → CO2 + 2-Oxoglutarate in the cytosol. oxalosuccinate carboxy-lyase (2-oxoglutarate-forming) (EC 1.1.1.42), encoded by CP012938_1_2079. KEGG R00268; MetaNetX MNXR105305.
- NADP + D-threo-Isocitric acid ⇌ H+ + NADPH + Oxalosuccinate in the cytosol. Isocitrate:NADP+ oxidoreductase (EC 1.1.1.42), encoded by CP012938_1_2079.
- NADP + D-erythro-Isocitric acid ⇌ H+ + NADPH + Oxalosuccinate in the cytosol. Isocitrate:NADP+ oxidoreductase (EC 1.1.1.42), encoded by CP012938_1_2079.
- Isocitrate ⇌ H2O + cis-Aconitate in the cytosol. isocitrate hydro-lyase (cis-aconitate-forming) (EC 4.2.1.3), encoded by CP012938_1_2080. KEGG R01900; MetaNetX MNXR95387.
- Citrate ⇌ H2O + cis-Aconitate in the cytosol. citrate hydro-lyase (cis-aconitate-forming) (EC 4.2.1.3), encoded by CP012938_1_2080. KEGG R01325; MetaNetX MNXR95386.
- D-threo-Isocitric acid ⇌ H2O + cis-Aconitate in the cytosol. isocitrate hydro-lyase (cis-aconitate-forming) (EC 4.2.1.3), encoded by CP012938_1_2080.
- D-erythro-Isocitric acid ⇌ H2O + cis-Aconitate in the cytosol. isocitrate hydro-lyase (cis-aconitate-forming) (EC 4.2.1.3), encoded by CP012938_1_2080.
- Citrate ⇌ D-threo-Isocitric acid in the cytosol. citrate hydroxymutase (EC 4.2.1.3), encoded by CP012938_1_2080.
- NADP + D-threo-Isocitric acid → CO2 + NADPH + 2-Oxoglutarate in the cytosol. Isocitrate:NADP+ oxidoreductase (decarboxylating) (EC 1.1.1.42), encoded by CP012938_1_2079.
- Citrate ⇌ D-erythro-Isocitric acid in the cytosol. citrate hydroxymutase (EC 4.2.1.3), encoded by CP012938_1_2080.
- NADP + D-erythro-Isocitric acid → CO2 + NADPH + 2-Oxoglutarate in the cytosol. Isocitrate:NADP+ oxidoreductase (decarboxylating) (EC 1.1.1.42), encoded by CP012938_1_2079.
- O2 + L-Malate → H2O2 + Oxaloacetate in the cytosol. (S)-Malate:oxygen oxidoreductase (EC 1.1.5.4), no gene assigned. KEGG R00360; MetaNetX MNXR101715.
- L-Malate ⇌ H2O + Fumarate in the cytosol. (S)-malate hydro-lyase (fumarate-forming) (EC 4.2.1.2), encoded by CP012938_1_2285 or CP012938_1_2768. KEGG R01082; MetaNetX MNXR99705.
- Fumarate + Menaquinol 8 → Succinate + Menaquinone 8 in the cytosol. fumarate reductase (EC 1.3.5.1), encoded by CP012938_1_3209.
- Succinate + Ubiquinone-8 → Fumarate + Ubiquinol-8 in the cytosol. fumarate reductase complex (i.e. FRD, involved in anaerobic respiration, repressed in aerobic respiration) (EC 1.3.5.1), encoded by CP012938_1_3209.
- Fumarate + 2-Demethylmenaquinol 8 → Succinate + 2-Demethylmenaquinone 8 in the cytosol. fumarate reductase (EC 1.3.5.1), encoded by CP012938_1_3209.
- Succinate + Ubiquinone-6 → Fumarate + Ubiquinol-6 in the cytosol. Succinic dehydrogenase (EC 1.3.5.1), encoded by CP012938_1_3209.
- Fumarate + Menaquinol6 → Succinate + Menaquinone6 in the cytosol. fumarate reductase (EC 1.3.5.1), encoded by CP012938_1_3209.
- Fumarate [cytosol] + mql7 [extracellular space] ⇌ Succinate [cytosol] + Menaquinone 7 [extracellular space]. succinate dehydrogenase (menaquinol 7:0 proton) (EC 1.3.5.1), encoded by CP012938_1_3209.
- L-Malate + Menaquinone6 → Oxaloacetate + Menaquinol6 in the cytosol. MDH4 (EC 1.1.5.4), no gene assigned.
- Fumarate [cytosol] + methymenaquinol 7 [extracellular space] → Succinate [cytosol] + methylmenaquinone 7 [extracellular space]. succinate dehydrogenase (methylmenaquinol 7: 0proton) (EC 1.3.5.1), encoded by CP012938_1_3209.
- L-Malate + Menaquinone 8 → Oxaloacetate + Menaquinol 8 in the cytosol. Malate dehydrogenase (menaquinone 8 as acceptor) (EC 1.1.5.4), no gene assigned.
- H+ + ATP + CoA + Itaconate ⇌ ADP + Phosphate + Itaconyl-CoA in the cytosol. Itaconate:CoA ligase (ADP-forming) (EC 6.2.1.5), encoded by CP012938_1_818 and CP012938_1_819. KEGG R02404; MetaNetX MNXR100884.
- NAD + 3-(3,5-Diiodo-4-hydroxyphenyl)lactate ⇌ H+ + NADH + 3,5-Diiodo-4-hydroxyphenylpyruvate in the cytosol. 3-(3,5-Diiodo-4-hydroxyphenyl)lactate:NAD+ oxidoreductase (EC 1.1.1.37), encoded by CP012938_1_3951. KEGG R03431; MetaNetX MNXR108165.
- L-Malate + Ubiquinone-8 → Oxaloacetate + Ubiquinol-8 in the cytosol. FAD-dependent malate dehydrogenase (EC 1.1.5.4), no gene assigned.

Subsystem: TCA cycle I (prokaryotic)